One subsystem of 1717.498 (emmamglass/PATHGENN), a genome-scale metabolic model of Corynebacterium diphtheriae: 6 reactions and 15 genes.
The model file names no subsystems; reactions are grouped by the subsystem or pathway that their identifiers have in BiGG, VMH, KEGG or MetaCyc, so a group may be only a fragment of its pathway.
The model names genes by KEGG entries, such as cmv:CMUST_12215. These are probably homologs, not this organism's own genes.

1. O-phosphorylhomoserine phosphate-lyase (adding selenocysteine), EC 2.5.1.48
   Selenocysteine + O-Phosphorylhomoserine <=> Selenocystathionine + Phosphate  (cytosol)
   Genes: cmv:CMUST_12215

2. Selenocystathionine L-homocysteine-lyase (deaminating), EC 4.4.1.8
   H2O + Selenocystathionine <=> NH3 + Pyruvate + Selenohomocysteine  (cytosol)
   Genes: cdi:DIP1736

3. 5-methyltetrahydropteroyltri-L-glutamate:L-selenohomocysteine Se-methyltransferase, EC 2.1.1.13, 2.1.1.14
   5-Methyltetrahydropteroyltri-L-glutamate + Selenohomocysteine <=> Tetrahydropteroyltri-L-glutamate + Selenomethionine  (cytosol)
   Genes: cdi:DIP1259 or cdi:DIP2167

4. ATP:selenate adenylyltransferase, EC 2.7.7.4
   Selenate + ATP <=> PPi + Adenylylselenate  (cytosol)
   Genes: xau:Xaut_1400 or bbt:BBta_6984 or rpe:RPE_1761 or gak:X907_0578 or bsym:CIT39_26695 or cad:Curi_c25190

5. Hydrogen selenide:NADP+ oxidoreductase, EC 1.8.1.-, 1.8.1.9
   Selenite + 3 NADPH + 4 H+ <=> Selenide + 3 H2O + 3 NADP  (cytosol)
   Genes: mste:MSTE_02679 or mthn:4412656_02447 or cdh:CDB402_2230 or tsm:ASU32_13775 or tmar:MARIT_0467

6. methaneselenol:NADP+ oxidoreductase, EC 1.8.1.9
   Methylselenic acid + 2 NADPH + 3 H+ <=> Methaneselenol + 2 H2O + 2 NADP  (cytosol)
   Genes: mste:MSTE_02679 or mthn:4412656_02447 or cdh:CDB402_2230 or tsm:ASU32_13775 or tmar:MARIT_0467

Genes: cmv:CMUST_12215, xau:Xaut_1400, bbt:BBta_6984, rpe:RPE_1761, gak:X907_0578, bsym:CIT39_26695, cad:Curi_c25190, mste:MSTE_02679, mthn:4412656_02447, cdh:CDB402_2230, tsm:ASU32_13775, tmar:MARIT_0467, cdi:DIP1259, cdi:DIP2167, cdi:DIP1736

Subsystem: Selenocompound metabolism